Th1_SpecificModel_matlab (HelikarLab/COMO): CoA catabolism
Organism: Homo sapiens
4 reactions and 7 genes.

1. Lysosomal Acid Phosphorylase (CoA) (LAPCOAe)
   CoA + H2O → Dephospho Coenzyme A + Orthophosphate  (extracellular)

2. Lysosomal acid phosphorylase (CoA) (LAPCOAl), EC 3.1.3.2
   CoA + H2O → Dephospho Coenzyme A + Orthophosphate  (lysosome)
   Genes: ACP2 or ACP3 or ACP6 or ACP5
   Note: IT. human enzymes overexpressed on E.coli, Pig Liver

3. Phosphatase (pan4p) (PAN4PP), EC 3.1.3.-
   H2O + Pantetheine 4-Phosphate → Orthophosphate + Pantetheine  (cytoplasm)
   Note: IT. human enzymes overexpressed on E.coli

4. Hydrolase Class   RXN R02973 (PNTEH), EC 3.5.1.92
   H2O + Pantetheine → Cysteamine + (R)-Pantothenate  (cytoplasm)
   Genes: (VNN1) and (VNN2) and (VNN3P)
   Note: EC 3.5.1- KEGG RXN R02973 RM

Genes: ACP2, ACP3, ACP6, ACP5, VNN1, VNN2, VNN3P